A KEGG organism pathway
Organism: Bifidobacterium longum BXY01 (Prokaryotes > Bacteria > Actinomycetota > Bifidobacterium)
Derived from the reference map by orthology, which does not show that the pathway is active here.

## Reaction sequence 1
1) Acetyl-CoA <=> Acetyl phosphate. Acetyl-CoA + Orthophosphate <=> CoA + Acetyl phosphate (R00230, EC 2.3.1.8). Catalysed by phosphate acetyltransferase: GS08_03940.
2) Acetyl phosphate <=> Acetate. ATP + Acetate <=> ADP + Acetyl phosphate (R00315, EC 2.7.2.1). Catalysed by acetate kinase: GS08_03935.

This pathway is Taurine and hypotaurine metabolism - Bifidobacterium longum BXY01.
KEGG pathway blx00430
Class: Metabolism > Metabolism of other amino acids

## Modules complete in this genome
Phosphate acetyltransferase-acetate kinase pathway, acetyl-CoA => acetate (M00579)
